One subsystem of 1174_or_mb1_mdr_rdr_dp_mb2_lib_bz_fix (JorgeAEP/JorgeEspejel_MasterThesis), a genome-scale metabolic model of an organism or community that the file does not name: 3 reactions and 2 genes.
The model file names no subsystems; reactions are grouped by the subsystem or pathway that their identifiers have in BiGG, VMH, KEGG or MetaCyc, so a group may be only a fragment of its pathway.

1. Menauinol oxidase  72 protons
   4 H+ [cytosol] + Menaquinol 7 [cytosol] + 0.5 O2 [cytosol] → H2O [cytosol] + 4 H+ [extracellular space] + Menaquinone 7 [cytosol]
   Genes: CMLODL_03302

2. FMN reductase  NADPH dependent
   FMN + H+ + NADPH → NADP+ + Flavin mononucleotide reduced  (cytosol)

3. Nitrate reductase
   2 H+ [cytosol] + Menaquinol 7 [cytosol] + Nitrate [cytosol] → H2O [cytosol] + 2 H+ [extracellular space] + Menaquinone 7 [cytosol] + Nitrite [cytosol]
   Genes: CMLODL_03385

Subsystem: Membrane bioenergetics